One subsystem of Mada106 (Talon-Jost/SynCom), a genome-scale metabolic model of an organism or community that the file does not name: 3 reactions and 1 gene.

1. (2R,3S)-3-methylmalate:NAD+ oxidoreductase, EC 1.1.1.85
   NAD + D-erythro-3-Methylmalate => CO2 + NADH + 2-Oxobutyrate  (cytosol)
   Genes: gnl_DSMZ_unitig_0_quiver_consensus_935119_936144
   KEGG R00994; MetaNetX MNXR106779

2. 3-Isopropylmalate:NAD+ oxidoreductase, EC 1.1.1.85
   NAD + 3-Isopropylmalate <=> H+ + NADH + 2-isopropyl-3-oxosuccinate  (cytosol)
   Genes: gnl_DSMZ_unitig_0_quiver_consensus_935119_936144
   KEGG R04426; MetaNetX MNXR100878

3. 3-isopropylmalate dehydrogenase, EC 1.1.1.85
   NAD + 3-Isopropylmalate => CO2 + NADH + 4MOP  (cytosol)
   Genes: gnl_DSMZ_unitig_0_quiver_consensus_935119_936144
   KEGG R10052; MetaNetX MNXR113436

Subsystem: aliphatic glucosinolate biosynthesis, side chain elongation cycle